Propanoate metabolism in an organism or community that the file does not name
Subsystem of 2015_04_09_model (marichards/methanococcus), a genome-scale metabolic model of an organism or community that the file does not name. It holds 4 reactions and 1 gene.
The model file names no subsystems; reactions are grouped by the subsystem or pathway that their identifiers have in BiGG, VMH, KEGG or MetaCyc, so a group may be only a fragment of its pathway.

1. Propinol adenylate:CoA ligase (AMP-forming) (rxn00675_c0), EC 6.2.1.1, 6.2.1.17
   CoA + Propionyladenylate → AMP + Propionyl-CoA  (cytosol)
   Genes: mmp0148
   KEGG R00926

2. Propanoate:CoA ligase (ADP-forming) (rxn00669_c0), EC 6.2.1.13
   CoA + ATP + Propionate ⇌ Phosphate + ADP + Propionyl-CoA  (cytosol)
   Genes: mmp0148
   KEGG R00920

3. Propanoate:CoA ligase (AMP-forming) (rxn00986_c0), EC 6.2.1.1, 6.2.1.17
   PPi + Propionyladenylate → H + ATP + Propionate  (cytosol)
   Genes: mmp0148
   KEGG R01354

4. Malonyl-CoA:pyruvate carboxyltransferase (rxn00258_c0), EC 2.1.3.1
   Acetyl-CoA + Oxaloacetate → Pyruvate + Malonyl-CoA  (cytosol)
   KEGG R00353